One subsystem of AGORA2 Escherichia coli PA41, a genome-scale metabolic model of Escherichia coli PA41, version 2.01: 20 reactions and 23 genes.

1. aspartate kinase, irreversible
   L-aspartate + ATP => 4-Phospho-L-aspartate + ADP  (cytosol)
   Genes: 1005509.3.4816.peg or 1005509.3.4899.peg or 1005509.3.5345.peg

2. aspartate-semialdehyde dehydrogenase, EC 1.2.1.11
   L-Aspartate 4-semialdehyde + NADP+ + phosphate <=> 4-Phospho-L-aspartate + H+ + NADPH  (cytosol)
   Genes: 1005509.3.4220_2.peg

3. choline dehydrogenase, EC 1.1.1.-, 1.1.1.1
   Choline + NAD+ => betaine aldehyde + H+ + NADH  (cytosol)
   Genes: BF00_RS23425

4. betaine-aldehyde dehydrogenase, EC 1.2.1.8
   betaine aldehyde + H2O + NAD+ => glycine betaine + 2 H+ + NADH  (cytosol)
   Genes: BF00_RS23420

5. betaine-aldehyde dehydrogenase, EC 1.2.1.8
   betaine aldehyde + H2O + NADP+ => glycine betaine + 2 H+ + NADPH  (cytosol)
   Genes: BF00_RS23420

6. homoserine dehydrogenase (NADH), EC 1.1.1.3
   L-homoserine + NAD+ <=> L-Aspartate 4-semialdehyde + H+ + NADH  (cytosol)
   Genes: 1005509.3.4816_1.peg or 1005509.3.5345_1.peg

7. homoserine dehydrogenase (NADPH), EC 1.1.1.3
   L-homoserine + NADP+ <=> L-Aspartate 4-semialdehyde + H+ + NADPH  (cytosol)
   Genes: 1005509.3.4816.peg or 1005509.3.5345.peg

8. homoserine kinase, EC 2.7.1.39
   ATP + L-homoserine => ADP + H+ + O-phosphonato-L-homoserine(2-)  (cytosol)
   Genes: 1005509.3.5346_6.peg

9. Threonine Synthase, EC 4.2.3.1
   H2O + O-phosphonato-L-homoserine(2-) => phosphate + L-threonine  (cytosol)
   Genes: 1005509.3.5347.peg

10. Threonine aldolase
   L-threonine => Acetaldehyde + Glycine  (cytosol)
   Genes: 1005509.3.1066.peg

11. glycine-cleavage complex, EC 1.4.4.2
   Glycine + H+ + Lipoylprotein => S-Aminomethyldihydrolipoylprotein + CO2  (cytosol)
   Genes: BF00_RS08005

12. glycine cleavage complex, EC 2.1.2.10
   S-Aminomethyldihydrolipoylprotein + 5,6,7,8-Tetrahydrofolate => Dihydrolipolprotein + 5,10-Methylenetetrahydrofolate + Ammonium  (cytosol)
   Genes: BF00_RS07995 and BF00_RS08000

13. glycine-cleavage complex, EC 1.8.1.4
   Dihydrolipolprotein + NAD+ => H+ + Lipoylprotein + NADH  (cytosol)
   Genes: BF00_RS24680 or (BF00_RS08005 and BF00_RS08000) or (unknown gene and BF00_RS08000 and unknown gene)

14. Glycine Hydroxymethyltransferase, Reversible, EC 2.1.2.1
   L-serine + 5,6,7,8-Tetrahydrofolate <=> Glycine + H2O + 5,10-Methylenetetrahydrofolate  (cytosol)
   Genes: 1005509.3.3338.peg

15. glycine C-acetyltransferase, EC 2.3.1.29
   Acetyl-CoA + Glycine <=> L-2-amino-3-oxobutanoic acid + CoA  (cytosol)
   Genes: 1005509.3.4456_4.peg

16. L-threonine dehydrogenase, EC 1.1.1.103
   NAD+ + L-threonine => L-2-amino-3-oxobutanoic acid + H+ + NADH  (cytosol)
   Genes: 1005509.3.4455.peg

17. L-Threonine Deaminase, EC 4.3.1.19
   L-threonine => 2-Oxobutanoate + Ammonium  (cytosol)
   Genes: 1005509.3.3922_2.peg or 1005509.3.4639_3.peg

18. Phosphoserine Transaminase, EC 2.6.1.52
   3-phosphonatooxypyruvate(3-) + L-glutamate => 2-Oxoglutarate + O-Phospho-L-serine  (cytosol)
   Genes: 1005509.3.1103_2.peg

19. Phosphoserine Phosphatase (L-Serine), EC 3.1.3.3
   H2O + O-Phospho-L-serine => phosphate + L-serine  (cytosol)
   Genes: 1005509.3.5329_4.peg

20. d_Serine deaminase, EC 4.3.1.18
   D-serine => Ammonium + Pyruvate  (cytosol)
   Genes: BF00_RS10500

Genes: 1005509.3.4220_2.peg, 1005509.3.4816.peg, 1005509.3.4899.peg, 1005509.3.5345.peg, BF00_RS23420, BF00_RS23425, BF00_RS08005, BF00_RS07995, BF00_RS08000, BF00_RS24680, 1005509.3.3338.peg, 1005509.3.4456_4.peg, 1005509.3.4816_1.peg, 1005509.3.5345_1.peg, 1005509.3.5346_6.peg, 1005509.3.1103_2.peg, 1005509.3.5329_4.peg, BF00_RS10500, 1005509.3.1066.peg, 1005509.3.4455.peg, 1005509.3.3922_2.peg, 1005509.3.4639_3.peg, 1005509.3.5347.peg

Subsystem: Glycine, serine, alanine, and threonine metabolism